One subsystem of RA11 (SystemsBioinformatics/pub-data), a genome-scale metabolic model of Pseudomonas putida KT2440: 4 reactions and 3 genes.

1. dTDP kinase, EC 2.7.4.6
   ATP + dTDP → ADP + dTTP  (system)
   Genes: PP_0849

2. CDP reductase, EC 1.17.4.1
   CDP + Red-Thioredoxin → dCDP + Ox-Thioredoxin + H2O  (system)
   Genes: PP_1179

3. dCDP kinase, EC 2.7.4.6
   ATP + dCDP → ADP + dCTP  (system)
   Genes: PP_0849

4. thymidylate synthase;dTMP synthase;5,10-methylenetetrahydrofolate:dUMP C-methyltransferase, EC 2.1.1.45
   dUMP + (-)CH2H4folate → DIHYDROFOLATE-GLU-N + dTMP  (system)
   Genes: PP_5141

Genes: PP_0849, PP_1179, PP_5141

Subsystem: pyrimidine deoxyribonucleotides de novo biosynthesis IV